workspaceFinalTests12thSep (franciscozorrilla/Chalmers-iGEM2018): Carnitine shuttle (cytosolic)
Organism: an organism or community that the file does not name
56 reactions.

1. HMR_2591, EC 2.3.1.21, 2.3.1.7
   CoA + O-acetylcarnitine ⇌ acetyl-CoA + L-carnitine  (system)

2. HMR_0159, EC 2.3.1.21, 2.3.1.7
   butyryl-CoA + L-carnitine ⇌ CoA + O-butanoylcarnitine  (system)

3. HMR_2594, EC 2.3.1.137, 2.3.1.21, 2.3.1.7
   CoA + O-propanoylcarnitine ⇌ L-carnitine + propanoyl-CoA  (system)

4. HMR_2599, EC 2.3.1.21, 2.3.1.7
   CoA + malonyl-carnitin ⇌ L-carnitine + malonyl-CoA  (system)

5. Carnitine O-Palmitoyltransferase, EC 2.3.1.21, 2.3.1.7
   CoA + dodecanoylcarnitine ⇌ lauroyl-CoA + L-carnitine  (system)

6. HMR_2605, EC 2.3.1.21, 2.3.1.7
   CoA + tridecanoylcarnitine ⇌ L-carnitine + tridecanoyl-CoA  (system)

7. Carnitine O-Palmitoyltransferase, EC 2.3.1.21, 2.3.1.7
   CoA + tetradecanoylcarnitine ⇌ L-carnitine + myristoyl-CoA  (system)

8. Carnitine O-Palmitoyltransferase, EC 2.3.1.21, 2.3.1.7
   (9E)-tetradecenoyl-CoA + L-carnitine ⇌ CoA + tetradecenoylcarnitine(5)  (system)

9. HMR_2614, EC 2.3.1.21, 2.3.1.7
   (7Z)-tetradecenoyl-CoA + L-carnitine ⇌ CoA + tetradecenoylcarnitine(7)  (system)

10. Carnitine O-Palmitoyltransferase, EC 2.3.1.21, 2.3.1.7
   5-tetradecenoyl-CoA + L-carnitine ⇌ CoA + tetradecenoylcarnitine(9)  (system)

11. HMR_2623, EC 2.3.1.21, 2.3.1.7
   CoA + pentadecanoylcarnitine ⇌ L-carnitine + pentadecanoyl-CoA  (system)

12. HMR_2626, EC 2.3.1.21, 2.3.1.7
   CoA + L-palmitoylcarnitine ⇌ L-carnitine + palmitoyl-CoA  (system)

13. Carnitine O-Palmitoyltransferase, EC 2.3.1.21, 2.3.1.7
   7-hexadecenoyl-CoA + L-carnitine ⇌ CoA + hexadecenoylcarnitine(9)  (system)

14. HMR_2636, EC 2.3.1.21, 2.3.1.7
   CoA + palmitoleoyl-carnitine ⇌ L-carnitine + palmitoleoyl-CoA  (system)

15. HMR_2642, EC 2.3.1.21, 2.3.1.7
   CoA + heptadecanoylcarnitine ⇌ heptadecanoyl-CoA + L-carnitine  (system)

16. Carnitine O-Palmitoyltransferase, EC 2.3.1.21, 2.3.1.7
   (10Z)-heptadecenoyl-CoA + L-carnitine ⇌ CoA + heptadecenoylcarnitine(7)  (system)

17. Carnitine O-Palmitoyltransferase, EC 2.3.1.21, 2.3.1.7
   9-heptadecenoyl-CoA + L-carnitine ⇌ CoA + heptadecenoylcarnitine(8)  (system)

18. HMR_2654, EC 2.3.1.21, 2.3.1.7
   CoA + stearoylcarnitine ⇌ L-carnitine + stearoyl-CoA  (system)

19. Carnitine O-Palmitoyltransferase, EC 2.3.1.21, 2.3.1.7
   (13Z)-octadecenoyl-CoA + L-carnitine ⇌ CoA + octadecenoylcarnitine(5)  (system)

20. HMR_2660, EC 2.3.1.21, 2.3.1.7
   CoA + octadecenoylcarnitine(7) ⇌ cis-vaccenoyl-CoA + L-carnitine  (system)

21. HMR_2663, EC 2.3.1.21, 2.3.1.7
   CoA + L-oleoylcarnitine ⇌ L-carnitine + oleoyl-CoA  (system)

22. Carnitine O-Palmitoyltransferase, EC 2.3.1.21, 2.3.1.7
   (9E)-octadecenoyl-CoA + L-carnitine ⇌ (9E)-octadecenoylcarnitine + CoA  (system)

23. Carnitine O-Palmitoyltransferase, EC 2.3.1.21, 2.3.1.7
   (7Z)-octadecenoyl-CoA + L-carnitine ⇌ CoA + octadecenoylcarnitine(11)  (system)

24. HMR_2672, EC 2.3.1.21, 2.3.1.7
   (6Z,9Z)-octadecadienoyl-CoA + L-carnitine ⇌ (6Z,9Z)-octadecadienoylcarnitine + CoA  (system)

25. Carnitine O-Palmitoyltransferase, EC 2.3.1.21, 2.3.1.7
   CoA + nonadecanoylcarnitine ⇌ L-carnitine + nonadecanoyl-CoA  (system)

26. HMR_2678, EC 2.3.1.21, 2.3.1.7
   CoA + eicosanoylcarnitine ⇌ eicosanoyl-CoA + L-carnitine  (system)

27. Carnitine O-Palmitoyltransferase, EC 2.3.1.21, 2.3.1.7
   (13Z)-eicosenoyl-CoA + L-carnitine ⇌ CoA + eicosenoylcarnitine(7)  (system)

28. Carnitine O-Palmitoyltransferase, EC 2.3.1.21, 2.3.1.7
   (11Z)-eicosenoyl-CoA + L-carnitine ⇌ CoA + eicosenoylcarnitine(9)  (system)

29. Carnitine O-Palmitoyltransferase, EC 2.3.1.21, 2.3.1.7
   9-eicosenoyl-CoA + L-carnitine ⇌ CoA + eicosenoylcarnitine(11)  (system)

30. Carnitine O-Palmitoyltransferase, EC 2.3.1.21, 2.3.1.7
   (8Z,11Z)-eicosadienoyl-CoA + L-carnitine ⇌ (8Z,11Z)-eicosadienoylcarnitine + CoA  (system)

31. Carnitine O-Palmitoyltransferase, EC 2.3.1.21, 2.3.1.7
   (5Z,8Z,11Z)-eicosatrienoyl-CoA + L-carnitine ⇌ (5Z,8Z,11Z)-eicosatrienoylcarnitine + CoA  (system)

32. Carnitine O-Palmitoyltransferase, EC 2.3.1.21, 2.3.1.7
   CoA + heneicosanoylcarnitine ⇌ heneicosanoyl-CoA + L-carnitine  (system)

33. Carnitine O-Palmitoyltransferase, EC 2.3.1.21, 2.3.1.7
   CoA + docosanoylcarnitine ⇌ docosanoyl-CoA + L-carnitine  (system)

34. Carnitine O-Palmitoyltransferase, EC 2.3.1.21, 2.3.1.7
   (13Z)-docosenoyl-CoA + L-carnitine ⇌ CoA + docosenoylcarnitine  (system)

35. Carnitine O-Palmitoyltransferase, EC 2.3.1.21, 2.3.1.7
   (11Z)-docosenoyl-CoA + L-carnitine ⇌ CoA + docosenoylcarnitine(11)  (system)

36. Carnitine O-Palmitoyltransferase, EC 2.3.1.21, 2.3.1.7
   CoA + octadecatrienoylcarnitine ⇌ L-carnitine + linolenoyl-CoA  (system)

37. HMR_2714, EC 2.3.1.21, 2.3.1.7
   (6Z,9Z,12Z,15Z)-octadecatetraenoyl-CoA + L-carnitine ⇌ (6Z,9Z,12Z,15Z)-octadecatetraenoylcarnitine + CoA  (system)

38. HMR_2717, EC 2.3.1.21, 2.3.1.7
   (8Z,11Z,14Z,17Z)-eicosatetraenoyl-CoA + L-carnitine ⇌ (8Z,11Z,14Z,17Z)-eicosatetraenoylcarnitine + CoA  (system)

39. HMR_2720, EC 2.3.1.21, 2.3.1.7
   (5Z,8Z,11Z,14Z,17Z)-eicosapentaenoyl-CoA + L-carnitine ⇌ (5Z,8Z,11Z,14Z,17Z)-eicosapentaenoylcarnitine + CoA  (system)

40. HMR_2726, EC 2.3.1.21, 2.3.1.7
   (7Z,10Z,13Z,16Z,19Z)-docosapentaenoyl-CoA + L-carnitine ⇌ (7Z,10Z,13Z,16Z,19Z)-docosapentaenoylcarnitine + CoA  (system)

41. HMR_2730, EC 2.3.1.21, 2.3.1.7
   (4Z,7Z,10Z,13Z,16Z,19Z)-docosahexaenoyl-CoA + L-carnitine ⇌ CoA + docosahexaenoylcarnitine  (system)

42. Carnitine O-Palmitoyltransferase, EC 2.3.1.21, 2.3.1.7
   (11Z,14Z,17Z)-eicosatrienoyl-CoA + L-carnitine ⇌ (11Z,14Z,17Z)-eicosatrienoylcarnitine + CoA  (system)

43. Carnitine O-Palmitoyltransferase, EC 2.3.1.21, 2.3.1.7
   13,16,19-docosatrienoyl-CoA + L-carnitine ⇌ 13,16,19-docosatrienoylcarnitine + CoA  (system)

44. Carnitine O-Palmitoyltransferase, EC 2.3.1.21, 2.3.1.7
   10,13,16,19-docosatetraenoyl-CoA + L-carnitine ⇌ 10,13,16,19-docosatetraenoylcarnitine + CoA  (system)

45. HMR_2742, EC 2.3.1.21, 2.3.1.7
   CoA + linoleic-carnitine ⇌ L-carnitine + linoleoyl-CoA  (system)

46. HMR_2746, EC 2.3.1.21, 2.3.1.7
   CoA + gamma-linolenoylcarnitine ⇌ gamma-linolenoyl-CoA + L-carnitine  (system)

47. HMR_2752, EC 2.3.1.21, 2.3.1.7
   CoA + eicosatrienoylcarnitine ⇌ dihomo-gamma-linolenoyl-CoA + L-carnitine  (system)

48. HMR_2755, EC 2.3.1.21, 2.3.1.7
   arachidonyl-carnitine + CoA ⇌ arachidonyl-CoA + L-carnitine  (system)

49. HMR_2759, EC 2.3.1.21, 2.3.1.7
   (7Z,10Z,13Z,16Z)-docosatetraenoyl-CoA + L-carnitine ⇌ CoA + ocosatetraenoylcarnitine  (system)

50. HMR_2762, EC 2.3.1.21, 2.3.1.7
   (4Z,7Z,10Z,13Z,16Z)-docosapentaenoyl-CoA + L-carnitine ⇌ (4Z,7Z,10Z,13Z,16Z)-docosapentaenoylcarnitine + CoA  (system)

51. Carnitine O-Palmitoyltransferase, EC 2.3.1.21, 2.3.1.7
   (11Z,14Z)-eicosadienoyl-CoA + L-carnitine ⇌ CoA + eicosadienoylcarnitine  (system)

52. Carnitine O-Palmitoyltransferase, EC 2.3.1.21, 2.3.1.7
   (13Z,16Z)-docosadienoyl-CoA + L-carnitine ⇌ (13Z,16Z)-docosadienoylcarnitine + CoA  (system)

53. Carnitine O-Palmitoyltransferase, EC 2.3.1.21, 2.3.1.7
   10,13,16-docosatrienoyl-CoA + L-carnitine ⇌ 10,13,16-docosatrienoylcarnitine + CoA  (system)

54. HMR_2877, EC 2.3.1.21, 2.3.1.7
   12,15,18,21-tetracosatetraenoyl-CoA + L-carnitine ⇌ 12,15,18,21-tetracosatetraenoylcarnitine + CoA  (system)

55. HMR_3032, EC 2.3.1.137, 2.3.1.21
   CoA + L-octanoylcarnitine ⇌ L-carnitine + octanoyl-CoA  (system)

56. HMR_3521
   4(R),8-dimethyl-nonanoyl-CoA + L-carnitine ⇌ 4,8-dimethylnonanoylcarnitine + CoA  (system)